One subsystem of AGORA2 Streptococcus pneumoniae GA47210, a genome-scale metabolic model of Streptococcus pneumoniae GA47210, version 2.01: 9 reactions and 1 gene.

1. 1-deoxy-D-xylulose 5-phosphate synthase, EC 4.1.3.37
   Glyceraldehyde 3-phosphate + H+ + Pyruvate → CO2 + 1-deoxy-D-xylulose 5-phosphate  (cytosol)

2. 1-deoxy-D-xylulose reductoisomerase, EC 1.1.1.267
   1-deoxy-D-xylulose 5-phosphate + H+ + NADPH → 2-C-methyl-D-erythritol 4-phosphate + NADP+  (cytosol)

3. 2-C-methyl-D-erythritol 4-phosphate cytidylyltransferase, EC 2.7.7.60
   2-C-methyl-D-erythritol 4-phosphate + CTP + H+ → 4-(cytidine 5-diphospho)-2-C-methyl-D-erythritol + Diphosphate  (cytosol)
   Genes: CN24_RS09160

4. 4-(cytidine 5-diphospho)-2-C-methyl-D-erythritol kinase, EC 2.7.1.148
   4-(cytidine 5-diphospho)-2-C-methyl-D-erythritol + ATP → 2-phospho-4-(cytidine 5-diphospho)-2-C-methyl-D-erythritol + ADP + H+  (cytosol)

5. 2-C-methyl-D-erythritol 2,4-cyclodiphosphate synthase, EC 4.6.1.12
   2-phospho-4-(cytidine 5-diphospho)-2-C-methyl-D-erythritol → 2-C-methyl-D-erythritol 2,4-cyclodiphosphate + CMP  (cytosol)

6. 2C-methyl-D-erythritol 2,4 cyclodiphosphate dehydratase, EC 1.17.7.1
   2-C-methyl-D-erythritol 2,4-cyclodiphosphate + NADH → 1-hydroxy-2-methyl-2-(E)-butenyl 4-diphosphate + H2O + NAD+  (cytosol)

7. 1-hydroxy-2-methyl-2-(E)-butenyl 4-diphosphate reductase (dmpp), EC 1.17.1.2
   1-hydroxy-2-methyl-2-(E)-butenyl 4-diphosphate + H+ + NADH → Dimethylallyl diphosphate + H2O + NAD+  (cytosol)

8. prenyl transferase, EC 2.5.1.30
   Farnesyl diphosphate + 4 Isopentenyl diphosphate → all-trans-Heptaprenyl diphosphate + 4 Diphosphate  (cytosol)

9. all-trans-Heptaprenyltransferase, EC 2.5.1.90
   all-trans-Heptaprenyl diphosphate + Isopentenyl diphosphate → all-trans-Octaprenyl diphosphate + Diphosphate  (cytosol)

Subsystem: Terpenoid backbone biosynthesis